One subsystem of KBase model GCF_001281115.1, a genome-scale metabolic model of Arthrobacter sp. 'calajunan': 5 reactions and 5 genes.
The model file names no subsystems; reactions are grouped by the subsystem or pathway that their identifiers have in BiGG, VMH, KEGG or MetaCyc, so a group may be only a fragment of its pathway.

1. Na+/Proline-L symporter
   L-Proline [extracellular space] + Na+ [extracellular space] ⇌ L-Proline [cytosol] + Na+ [cytosol]
   Genes: AFL94_RS13820

2. L-lactate reversible transport via proton symport
   H+ [extracellular space] + L-Lactate [extracellular space] ⇌ H+ [cytosol] + L-Lactate [cytosol]
   Genes: AFL94_RS14250

3. L-lysine reversible transport via proton symport
   L-Lysine [extracellular space] + H+ [extracellular space] ⇌ L-Lysine [cytosol] + H+ [cytosol]
   Genes: AFL94_RS11800 and AFL94_RS00265

4. D-mannose transport in via proton symport
   H+ [extracellular space] + D-Mannose [extracellular space] ⇌ H+ [cytosol] + D-Mannose [cytosol]
   Genes: AFL94_RS00225

5. calcium transport in/out via proton antiporter, EC 2.A.19.-.-
   Ca2+ [extracellular space] + H+ [cytosol] → Ca2+ [cytosol] + H+ [extracellular space]

Genes: AFL94_RS13820, AFL94_RS14250, AFL94_RS11800, AFL94_RS00265, AFL94_RS00225

Subsystem: Transport, extracellular